Amino sugar and nucleotide sugar metabolism in an organism or community that the file does not name
Subsystem of model_Bpertussis_diamond_auto (BioSystemsUM/merlinv4_paper), a genome-scale metabolic model of an organism or community that the file does not name. It holds 12 reactions and 12 genes.

- D-Glucose 1-phosphate + UTP <-> Diphosphate + UDP-glucose in the inside. UTP + D-Glucose 1-phosphate <=> Diphosphate + UDP-glucose (EC 2.7.7.64, 2.7.7.9), encoded by BP3403.
- H2O + 2 NAD+ + UDP-glucose <-> 2 H+ + 2 NADH + UDP-glucuronate in the inside. UDP-glucose + H2O + 2 NAD+ <=> UDP-glucuronate + 2 NADH + 2 H+ (EC 1.1.1.22), encoded by BP3728.
- alpha-D-Glucose 6-phosphate <-> beta-D-Fructose 6-phosphate in the inside. alpha-D-Glucose 6-phosphate <=> beta-D-Fructose 6-phosphate (EC 5.3.1.9), encoded by BP3142.
- H2O + Chitobiose <-> 2 N-Acetyl-D-glucosamine in the inside. Chitobiose + H2O <=> 2 N-Acetyl-D-glucosamine (EC 3.2.1.52), encoded by BP2080.
- Phosphoenolpyruvate + UDP-N-acetyl-alpha-D-glucosamine <-> UDP-N-acetyl-3-(1-carboxyvinyl)-D-glucosamine + Orthophosphate in the inside. Phosphoenolpyruvate + UDP-N-acetyl-alpha-D-glucosamine <=> UDP-N-acetyl-3-(1-carboxyvinyl)-D-glucosamine + Orthophosphate (EC 2.5.1.7), encoded by BP3766.
- NAD+ + UDP-N-acetylmuramate <-> H+ + NADH + UDP-N-acetyl-3-(1-carboxyvinyl)-D-glucosamine in the inside. UDP-N-acetylmuramate + NAD+ <=> UDP-N-acetyl-3-(1-carboxyvinyl)-D-glucosamine + NADH + H+ (EC 1.3.1.98), encoded by BP2510.
- NADP+ + UDP-N-acetylmuramate <-> H+ + NADPH + UDP-N-acetyl-3-(1-carboxyvinyl)-D-glucosamine in the inside. UDP-N-acetylmuramate + NADP+ <=> UDP-N-acetyl-3-(1-carboxyvinyl)-D-glucosamine + NADPH + H+ (EC 1.3.1.98), encoded by BP2510.
- ATP + N-Acetylmuramate <-> N-Acetylmuramic acid alpha-1-phosphate + ADP in the inside. N-Acetylmuramate + ATP <=> N-Acetylmuramic acid alpha-1-phosphate + ADP (EC 2.7.1.221), encoded by BP3328.
- UTP + N-Acetylmuramic acid alpha-1-phosphate <-> Diphosphate + UDP-N-acetylmuramate in the inside. N-Acetylmuramic acid alpha-1-phosphate + UTP <=> UDP-N-acetylmuramate + Diphosphate (EC 2.7.7.99), encoded by BP3327.
- alpha-D-Glucosamine 1-phosphate <-> D-Glucosamine 6-phosphate in the inside. alpha-D-Glucosamine 1-phosphate <=> D-Glucosamine 6-phosphate (EC 5.4.2.10), encoded by BP1075.
- D-Fructose 6-phosphate + L-Glutamine <-> L-Glutamate + D-Glucosamine 6-phosphate in the inside. L-Glutamine + D-Fructose 6-phosphate <=> L-Glutamate + D-Glucosamine 6-phosphate (EC 2.6.1.16), encoded by BP0666.
- D-Mannose 6-phosphate <-> D-Mannose 1-phosphate in the inside. D-Mannose 6-phosphate <=> D-Mannose 1-phosphate (EC 5.4.2.8), encoded by BP1970 or BP3141.

Genes: BP3403, BP2510, BP3142, BP2080, BP3327, BP3728, BP3766, BP3328, BP1075, BP1970, BP3141, BP0666